One subsystem of HOT1A3_carveme_annotations_gapfill_model_SEED_model (wosnat/HOT1A3-model), a genome-scale metabolic model of an organism or community that the file does not name: 12 reactions and 14 genes.
The model file names no subsystems; reactions are grouped by the subsystem or pathway that their identifiers have in BiGG, VMH, KEGG or MetaCyc, so a group may be only a fragment of its pathway.

1. ATP:2-dehydro-3-deoxy-D-gluconate 6-phosphotransferase, EC 2.7.1.178, 2.7.1.45
   ATP + 2-keto-3-deoxygluconate -> ADP + H+ + 2-Keto-3-deoxy-6-phosphogluconate  (cytosol_0)
   Genes: ACZ81_RS11895

2. 2 dehydro 3 deoxy D gluconate 6 phosphate D glyceraldehyde 3 phosphate lyase, EC 4.1.2.-, 4.1.2.14
   2-Keto-3-deoxy-6-phosphogluconate -> Pyruvate + Glyceraldehyde3-phosphate  (cytosol_0)
   Genes: ACZ81_RS11735 or ACZ81_RS11890

3. sedoheptulose 7 phosphate D glyceraldehyde 3 phosphate glyceronetransferase, EC 2.2.1.2
   Glyceraldehyde3-phosphate + Sedoheptulose7-phosphate <-> D-fructose-6-phosphate + D-Erythrose4-phosphate  (cytosol_0)
   Genes: ACZ81_RS15040

4. ATP:D-Gluconate 6-phosphotransferase, EC 2.7.1.12
   ATP + GLCN -> ADP + H+ + 6-Phospho-D-gluconate  (cytosol_0)
   Genes: ACZ81_RS16640

5. 6 Phospho D gluconate hydro lyase2 dehydro 3 deoxy 6 phospho D gluconate forming, EC 4.2.1.12
   6-Phospho-D-gluconate -> H2O + 2-Keto-3-deoxy-6-phosphogluconate  (cytosol_0)
   Genes: ACZ81_RS11745

6. 6-Phospho-D-gluconate:NADP+ 2-oxidoreductase (decarboxylating), EC 1.1.1.351, 1.1.1.44
   NADP + 6-Phospho-D-gluconate -> NADPH + CO2 + D-Ribulose5-phosphate  (cytosol_0)
   Genes: ACZ81_RS11705

7. D-Ribulose-5-phosphate 3-epimerase, EC 5.1.3.1
   D-Ribulose5-phosphate <-> D-Xylulose5-phosphate  (cytosol_0)
   Genes: ACZ81_RS01925

8. D-ribose-5-phosphate aldose-ketose-isomerase, EC 5.3.1.6
   alpha-D-Ribose 5-phosphate <-> D-Ribulose5-phosphate  (cytosol_0)
   Genes: ACZ81_RS14590 or ACZ81_RS15140

9. beta-D-Glucose-6-phosphate:NADP+ 1-oxoreductase, EC 1.1.1.49
   NADP + beta-D-Glucose 6-phosphate -> NADPH + H+ + 6-phospho-D-glucono-1-5-lactone  (cytosol_0)
   Genes: ACZ81_RS11755

10. 6-Phospho-D-glucono-1,5-lactone lactonohydrolase, EC 3.1.1.31
   H2O + 6-phospho-D-glucono-1-5-lactone -> H+ + 6-Phospho-D-gluconate  (cytosol_0)
   Genes: ACZ81_RS11750

11. Deoxyribokinase, EC 2.7.1.15
   ADP + H+ + deoxyribose-5-phosphate <-> ATP + Thyminose  (cytosol_0)
   Genes: ACZ81_RS14565

12. ATP:D-ribose-5-phosphate diphosphotransferase, EC 2.7.6.1
   ATP + alpha-D-Ribose 5-phosphate -> AMP + H+ + PRPP  (cytosol_0)
   Genes: ACZ81_RS07305

Genes: ACZ81_RS11735, ACZ81_RS11890, ACZ81_RS11745, ACZ81_RS11895, ACZ81_RS01925, ACZ81_RS11750, ACZ81_RS15040, ACZ81_RS11705, ACZ81_RS16640, ACZ81_RS11755, ACZ81_RS14565, ACZ81_RS07305, ACZ81_RS14590, ACZ81_RS15140

Subsystem: Pentose phosphate pathway